KBase model GCF_001278055.1: Cofactor and Prosthetic Group Biosynthesis
Organism: Desulfuromonas soudanensis
6 reactions and 7 genes.
The model file names no subsystems; reactions are grouped by the subsystem or pathway that their identifiers have in BiGG, VMH, KEGG or MetaCyc, so a group may be only a fragment of its pathway.

- S-Adenosyl-L-methionine + S + Dethiobiotin -> L-Methionine + H+ + BIOT + 5'-Deoxyadenosine in the cytosol. Biotin synthase (EC 2.8.1.6), encoded by DSOUD_RS09320.
- NADH + H+ + 2-C-methyl-D-erythritol2-4-cyclodiphosphate -> H2O + NAD + 1-Hydroxy-2-methyl-2-butenyl 4-diphosphate in the cytosol. 2C-methyl-D-erythritol 2,4 cyclodiphosphate dehydratase, encoded by DSOUD_RS14075.
- ATP + L-Tyrosine + L-Cysteine + 1-deoxy-D-xylulose5-phosphate -> H2O + CO2 + PPi + AMP + L-Alanine + 2 H+ + 4-Methyl-5--2-phosphoethyl-thiazole + 4-Hydroxy-benzylalcohol in the cytosol. thiazole phosphate synthesis, encoded by DSOUD_RS10810 and DSOUD_RS07745 and DSOUD_RS14700 and DSOUD_RS14690.
- S-Adenosyl-L-methionine + 2 H+ + Cobalt-precorrin 2 <-> S-Adenosyl-homocysteine + Cobalt-precorrin 3 in the cytosol. Cobalt-precorrin-2 C(20)-methyltransferase (EC 2.1.1.151), encoded by DSOUD_RS03090.
- S-Adenosyl-L-methionine + 2-Demethylmenaquinone 8 -> S-Adenosyl-homocysteine + H+ + Menaquinone 8 in the cytosol. S-adenosylmethione:2-demethylmenaquinone methyltransferase, no gene assigned.
- H2O + NAD + AIR -> NADH + 2 Formate + 4 H+ + 4-Amino-5-phosphomethyl-2-methylpyrimidine in the cytosol. 4-amino-2-methyl-5-phosphomethylpyrimidine synthetase, no gene assigned.

Genes: DSOUD_RS09320, DSOUD_RS14075, DSOUD_RS10810, DSOUD_RS07745, DSOUD_RS14700, DSOUD_RS14690, DSOUD_RS03090